Reactions with no subsystem in Komagataella phaffii GS115 (part 86 of 122)
Subsystem of modelPP_BGL (edkerk/pcSecYeastSpecies), a genome-scale metabolic model of Komagataella phaffii GS115. It holds 18080 reactions and 849 genes.

- 2158 H2O + 1079 ATP + 1079 GTP + 25 L-Tyrosyl-tRNA(Tyr) + 29 L-Alanyl-tRNA(Ala) + 28 L-Arginyl-tRNA(Arg) + 24 L-Asparaginyl-tRNA(Asn) + 3 L-Cysteinyl-tRNA(Cys) + 21 L-Glutaminyl-tRNA(Gln) + 31 Glycyl-tRNA(Gly) + 14 L-Histidyl-tRNA(His) + 34 L-Isoleucyl-tRNA(Ile) + 45 L-Leucyl-tRNA(Leu) + 35 L-Lysine-tRNA (Lys) + 12 L-Methionyl-tRNA (Met) + 20 L-Phenylalanyl-tRNA(Phe) + 28 L-Prolyl-tRNA(Pro) + 40 L-Seryl-tRNA(Ser) + 34 L-Threonyl-tRNA(Thr) + 2 L-Tryptophanyl-tRNA(Trp) + 39 L-Valyl-tRNA(Val) + 37 L-Aspartyl-tRNA(Asp) + 38 L-Glutamyl-tRNA(Glu) → 2158 H+ + 2158 Phosphate + 1079 ADP + 1079 GDP + 25 tRNA(Tyr) + 29 tRNA(Ala) + 28 tRNA(Arg) + 24 tRNA(Asn) + 3 tRNA(Cys) + 21 tRNA(Gln) + 31 tRNA(Gly) + 14 tRNA(His) + 34 tRNA(Ile) + 45 tRNA(Leu) + 35 tRNA(Lys) + 12 tRNA(Met) + 20 tRNA(Phe) + 28 tRNA(Pro) + 40 tRNA(Ser) + 34 tRNA(Thr) + 2 tRNA(Trp) + 39 tRNA(Val) + 37 tRNA(Asp) + 38 tRNA (Glu) + PAS_chr2-1_0158_peptide in the cytoplasm. r_PAS_chr2-1_0158_peptide_translation, no gene assigned.
- 3078 H2O + 1539 ATP + 1539 GTP + 26 L-Tyrosyl-tRNA(Tyr) + 69 L-Alanyl-tRNA(Ala) + 34 L-Arginyl-tRNA(Arg) + 30 L-Asparaginyl-tRNA(Asn) + 2 L-Cysteinyl-tRNA(Cys) + 27 L-Glutaminyl-tRNA(Gln) + 41 Glycyl-tRNA(Gly) + 12 L-Histidyl-tRNA(His) + 43 L-Isoleucyl-tRNA(Ile) + 65 L-Leucyl-tRNA(Leu) + 63 L-Lysine-tRNA (Lys) + 9 L-Methionyl-tRNA (Met) + 38 L-Phenylalanyl-tRNA(Phe) + 36 L-Prolyl-tRNA(Pro) + 54 L-Seryl-tRNA(Ser) + 35 L-Threonyl-tRNA(Thr) + 9 L-Tryptophanyl-tRNA(Trp) + 70 L-Valyl-tRNA(Val) + 49 L-Aspartyl-tRNA(Asp) + 57 L-Glutamyl-tRNA(Glu) → 3078 H+ + 3078 Phosphate + 1539 ADP + 1539 GDP + 26 tRNA(Tyr) + 69 tRNA(Ala) + 34 tRNA(Arg) + 30 tRNA(Asn) + 2 tRNA(Cys) + 27 tRNA(Gln) + 41 tRNA(Gly) + 12 tRNA(His) + 43 tRNA(Ile) + 65 tRNA(Leu) + 63 tRNA(Lys) + 9 tRNA(Met) + 38 tRNA(Phe) + 36 tRNA(Pro) + 54 tRNA(Ser) + 35 tRNA(Thr) + 9 tRNA(Trp) + 70 tRNA(Val) + 49 tRNA(Asp) + 57 tRNA (Glu) + PAS_chr2-1_0160_peptide in the cytoplasm. r_PAS_chr2-1_0160_peptide_translation, no gene assigned.
- 4378 H2O + 2189 ATP + 2189 GTP + 44 L-Tyrosyl-tRNA(Tyr) + 63 L-Alanyl-tRNA(Ala) + 55 L-Arginyl-tRNA(Arg) + 59 L-Asparaginyl-tRNA(Asn) + 21 L-Cysteinyl-tRNA(Cys) + 45 L-Glutaminyl-tRNA(Gln) + 54 Glycyl-tRNA(Gly) + 17 L-Histidyl-tRNA(His) + 69 L-Isoleucyl-tRNA(Ile) + 102 L-Leucyl-tRNA(Leu) + 84 L-Lysine-tRNA (Lys) + 26 L-Methionyl-tRNA (Met) + 50 L-Phenylalanyl-tRNA(Phe) + 47 L-Prolyl-tRNA(Pro) + 77 L-Seryl-tRNA(Ser) + 64 L-Threonyl-tRNA(Thr) + 8 L-Tryptophanyl-tRNA(Trp) + 70 L-Valyl-tRNA(Val) + 66 L-Aspartyl-tRNA(Asp) + 73 L-Glutamyl-tRNA(Glu) → 4378 H+ + 4378 Phosphate + 2189 ADP + 2189 GDP + 44 tRNA(Tyr) + 63 tRNA(Ala) + 55 tRNA(Arg) + 59 tRNA(Asn) + 21 tRNA(Cys) + 45 tRNA(Gln) + 54 tRNA(Gly) + 17 tRNA(His) + 69 tRNA(Ile) + 102 tRNA(Leu) + 84 tRNA(Lys) + 26 tRNA(Met) + 50 tRNA(Phe) + 47 tRNA(Pro) + 77 tRNA(Ser) + 64 tRNA(Thr) + 8 tRNA(Trp) + 70 tRNA(Val) + 66 tRNA(Asp) + 73 tRNA (Glu) + PAS_chr2-1_0163_peptide in the cytoplasm. r_PAS_chr2-1_0163_peptide_translation, no gene assigned.
- 1394 H2O + 697 ATP + 697 GTP + 16 L-Tyrosyl-tRNA(Tyr) + 27 L-Alanyl-tRNA(Ala) + 14 L-Arginyl-tRNA(Arg) + 11 L-Asparaginyl-tRNA(Asn) + 2 L-Cysteinyl-tRNA(Cys) + 12 L-Glutaminyl-tRNA(Gln) + 32 Glycyl-tRNA(Gly) + 10 L-Histidyl-tRNA(His) + 16 L-Isoleucyl-tRNA(Ile) + 37 L-Leucyl-tRNA(Leu) + 13 L-Lysine-tRNA (Lys) + 10 L-Methionyl-tRNA (Met) + 19 L-Phenylalanyl-tRNA(Phe) + 13 L-Prolyl-tRNA(Pro) + 38 L-Seryl-tRNA(Ser) + 27 L-Threonyl-tRNA(Thr) + 6 L-Tryptophanyl-tRNA(Trp) + 20 L-Valyl-tRNA(Val) + 10 L-Aspartyl-tRNA(Asp) + 15 L-Glutamyl-tRNA(Glu) → 1394 H+ + 1394 Phosphate + 697 ADP + 697 GDP + 16 tRNA(Tyr) + 27 tRNA(Ala) + 14 tRNA(Arg) + 11 tRNA(Asn) + 2 tRNA(Cys) + 12 tRNA(Gln) + 32 tRNA(Gly) + 10 tRNA(His) + 16 tRNA(Ile) + 37 tRNA(Leu) + 13 tRNA(Lys) + 10 tRNA(Met) + 19 tRNA(Phe) + 13 tRNA(Pro) + 38 tRNA(Ser) + 27 tRNA(Thr) + 6 tRNA(Trp) + 20 tRNA(Val) + 10 tRNA(Asp) + 15 tRNA (Glu) + PAS_chr2-1_0166_peptide in the cytoplasm. r_PAS_chr2-1_0166_peptide_translation, no gene assigned.
- 3350 H2O + 1675 ATP + 1675 GTP + 31 L-Tyrosyl-tRNA(Tyr) + 58 L-Alanyl-tRNA(Ala) + 36 L-Arginyl-tRNA(Arg) + 52 L-Asparaginyl-tRNA(Asn) + 6 L-Cysteinyl-tRNA(Cys) + 39 L-Glutaminyl-tRNA(Gln) + 61 Glycyl-tRNA(Gly) + 13 L-Histidyl-tRNA(His) + 73 L-Isoleucyl-tRNA(Ile) + 75 L-Leucyl-tRNA(Leu) + 57 L-Lysine-tRNA (Lys) + 10 L-Methionyl-tRNA (Met) + 27 L-Phenylalanyl-tRNA(Phe) + 34 L-Prolyl-tRNA(Pro) + 65 L-Seryl-tRNA(Ser) + 40 L-Threonyl-tRNA(Thr) + 8 L-Tryptophanyl-tRNA(Trp) + 58 L-Valyl-tRNA(Val) + 43 L-Aspartyl-tRNA(Asp) + 51 L-Glutamyl-tRNA(Glu) → 3350 H+ + 3350 Phosphate + 1675 ADP + 1675 GDP + 31 tRNA(Tyr) + 58 tRNA(Ala) + 36 tRNA(Arg) + 52 tRNA(Asn) + 6 tRNA(Cys) + 39 tRNA(Gln) + 61 tRNA(Gly) + 13 tRNA(His) + 73 tRNA(Ile) + 75 tRNA(Leu) + 57 tRNA(Lys) + 10 tRNA(Met) + 27 tRNA(Phe) + 34 tRNA(Pro) + 65 tRNA(Ser) + 40 tRNA(Thr) + 8 tRNA(Trp) + 58 tRNA(Val) + 43 tRNA(Asp) + 51 tRNA (Glu) + PAS_chr2-1_0168_peptide in the cytoplasm. r_PAS_chr2-1_0168_peptide_translation, no gene assigned.
- 3426 H2O + 1713 ATP + 1713 GTP + 33 L-Tyrosyl-tRNA(Tyr) + 48 L-Alanyl-tRNA(Ala) + 35 L-Arginyl-tRNA(Arg) + 53 L-Asparaginyl-tRNA(Asn) + 5 L-Cysteinyl-tRNA(Cys) + 37 L-Glutaminyl-tRNA(Gln) + 51 Glycyl-tRNA(Gly) + 19 L-Histidyl-tRNA(His) + 67 L-Isoleucyl-tRNA(Ile) + 80 L-Leucyl-tRNA(Leu) + 58 L-Lysine-tRNA (Lys) + 7 L-Methionyl-tRNA (Met) + 42 L-Phenylalanyl-tRNA(Phe) + 31 L-Prolyl-tRNA(Pro) + 53 L-Seryl-tRNA(Ser) + 44 L-Threonyl-tRNA(Thr) + 19 L-Tryptophanyl-tRNA(Trp) + 61 L-Valyl-tRNA(Val) + 50 L-Aspartyl-tRNA(Asp) + 63 L-Glutamyl-tRNA(Glu) → 3426 H+ + 3426 Phosphate + 1713 ADP + 1713 GDP + 33 tRNA(Tyr) + 48 tRNA(Ala) + 35 tRNA(Arg) + 53 tRNA(Asn) + 5 tRNA(Cys) + 37 tRNA(Gln) + 51 tRNA(Gly) + 19 tRNA(His) + 67 tRNA(Ile) + 80 tRNA(Leu) + 58 tRNA(Lys) + 7 tRNA(Met) + 42 tRNA(Phe) + 31 tRNA(Pro) + 53 tRNA(Ser) + 44 tRNA(Thr) + 19 tRNA(Trp) + 61 tRNA(Val) + 50 tRNA(Asp) + 63 tRNA (Glu) + PAS_chr2-1_0173_peptide in the cytoplasm. r_PAS_chr2-1_0173_peptide_translation, no gene assigned.
- 4282 H2O + 2141 ATP + 2141 GTP + 41 L-Tyrosyl-tRNA(Tyr) + 57 L-Alanyl-tRNA(Ala) + 51 L-Arginyl-tRNA(Arg) + 69 L-Asparaginyl-tRNA(Asn) + 10 L-Cysteinyl-tRNA(Cys) + 33 L-Glutaminyl-tRNA(Gln) + 54 Glycyl-tRNA(Gly) + 24 L-Histidyl-tRNA(His) + 58 L-Isoleucyl-tRNA(Ile) + 87 L-Leucyl-tRNA(Leu) + 73 L-Lysine-tRNA (Lys) + 20 L-Methionyl-tRNA (Met) + 53 L-Phenylalanyl-tRNA(Phe) + 59 L-Prolyl-tRNA(Pro) + 101 L-Seryl-tRNA(Ser) + 81 L-Threonyl-tRNA(Thr) + 9 L-Tryptophanyl-tRNA(Trp) + 66 L-Valyl-tRNA(Val) + 67 L-Aspartyl-tRNA(Asp) + 57 L-Glutamyl-tRNA(Glu) → 4282 H+ + 4282 Phosphate + 2141 ADP + 2141 GDP + 41 tRNA(Tyr) + 57 tRNA(Ala) + 51 tRNA(Arg) + 69 tRNA(Asn) + 10 tRNA(Cys) + 33 tRNA(Gln) + 54 tRNA(Gly) + 24 tRNA(His) + 58 tRNA(Ile) + 87 tRNA(Leu) + 73 tRNA(Lys) + 20 tRNA(Met) + 53 tRNA(Phe) + 59 tRNA(Pro) + 101 tRNA(Ser) + 81 tRNA(Thr) + 9 tRNA(Trp) + 66 tRNA(Val) + 67 tRNA(Asp) + 57 tRNA (Glu) + PAS_chr2-1_0178_peptide in the cytoplasm. r_PAS_chr2-1_0178_peptide_translation, no gene assigned.
- 1798 H2O + 899 ATP + 899 GTP + 27 L-Tyrosyl-tRNA(Tyr) + 39 L-Alanyl-tRNA(Ala) + 15 L-Arginyl-tRNA(Arg) + 26 L-Asparaginyl-tRNA(Asn) + 4 L-Cysteinyl-tRNA(Cys) + 11 L-Glutaminyl-tRNA(Gln) + 36 Glycyl-tRNA(Gly) + 5 L-Histidyl-tRNA(His) + 22 L-Isoleucyl-tRNA(Ile) + 44 L-Leucyl-tRNA(Leu) + 32 L-Lysine-tRNA (Lys) + 8 L-Methionyl-tRNA (Met) + 15 L-Phenylalanyl-tRNA(Phe) + 18 L-Prolyl-tRNA(Pro) + 37 L-Seryl-tRNA(Ser) + 25 L-Threonyl-tRNA(Thr) + 2 L-Tryptophanyl-tRNA(Trp) + 34 L-Valyl-tRNA(Val) + 28 L-Aspartyl-tRNA(Asp) + 21 L-Glutamyl-tRNA(Glu) → 1798 H+ + 1798 Phosphate + 899 ADP + 899 GDP + 27 tRNA(Tyr) + 39 tRNA(Ala) + 15 tRNA(Arg) + 26 tRNA(Asn) + 4 tRNA(Cys) + 11 tRNA(Gln) + 36 tRNA(Gly) + 5 tRNA(His) + 22 tRNA(Ile) + 44 tRNA(Leu) + 32 tRNA(Lys) + 8 tRNA(Met) + 15 tRNA(Phe) + 18 tRNA(Pro) + 37 tRNA(Ser) + 25 tRNA(Thr) + 2 tRNA(Trp) + 34 tRNA(Val) + 28 tRNA(Asp) + 21 tRNA (Glu) + PAS_chr2-1_0191_peptide in the cytoplasm. r_PAS_chr2-1_0191_peptide_translation, no gene assigned.
- 2102 H2O + 1051 ATP + 1051 GTP + 20 L-Tyrosyl-tRNA(Tyr) + 26 L-Alanyl-tRNA(Ala) + 23 L-Arginyl-tRNA(Arg) + 22 L-Asparaginyl-tRNA(Asn) + 7 L-Cysteinyl-tRNA(Cys) + 17 L-Glutaminyl-tRNA(Gln) + 39 Glycyl-tRNA(Gly) + 14 L-Histidyl-tRNA(His) + 31 L-Isoleucyl-tRNA(Ile) + 45 L-Leucyl-tRNA(Leu) + 32 L-Lysine-tRNA (Lys) + 12 L-Methionyl-tRNA (Met) + 20 L-Phenylalanyl-tRNA(Phe) + 25 L-Prolyl-tRNA(Pro) + 41 L-Seryl-tRNA(Ser) + 34 L-Threonyl-tRNA(Thr) + 17 L-Tryptophanyl-tRNA(Trp) + 42 L-Valyl-tRNA(Val) + 23 L-Aspartyl-tRNA(Asp) + 35 L-Glutamyl-tRNA(Glu) → 2102 H+ + 2102 Phosphate + 1051 ADP + 1051 GDP + 20 tRNA(Tyr) + 26 tRNA(Ala) + 23 tRNA(Arg) + 22 tRNA(Asn) + 7 tRNA(Cys) + 17 tRNA(Gln) + 39 tRNA(Gly) + 14 tRNA(His) + 31 tRNA(Ile) + 45 tRNA(Leu) + 32 tRNA(Lys) + 12 tRNA(Met) + 20 tRNA(Phe) + 25 tRNA(Pro) + 41 tRNA(Ser) + 34 tRNA(Thr) + 17 tRNA(Trp) + 42 tRNA(Val) + 23 tRNA(Asp) + 35 tRNA (Glu) + PAS_chr2-1_0197_peptide in the cytoplasm. r_PAS_chr2-1_0197_peptide_translation, no gene assigned.
- 1590 H2O + 795 ATP + 795 GTP + 12 L-Tyrosyl-tRNA(Tyr) + 24 L-Alanyl-tRNA(Ala) + 20 L-Arginyl-tRNA(Arg) + 10 L-Asparaginyl-tRNA(Asn) + 2 L-Cysteinyl-tRNA(Cys) + 21 L-Glutaminyl-tRNA(Gln) + 25 Glycyl-tRNA(Gly) + 12 L-Histidyl-tRNA(His) + 17 L-Isoleucyl-tRNA(Ile) + 35 L-Leucyl-tRNA(Leu) + 29 L-Lysine-tRNA (Lys) + 3 L-Methionyl-tRNA (Met) + 21 L-Phenylalanyl-tRNA(Phe) + 27 L-Prolyl-tRNA(Pro) + 24 L-Seryl-tRNA(Ser) + 24 L-Threonyl-tRNA(Thr) + 6 L-Tryptophanyl-tRNA(Trp) + 32 L-Valyl-tRNA(Val) + 26 L-Aspartyl-tRNA(Asp) + 27 L-Glutamyl-tRNA(Glu) → 1590 H+ + 1590 Phosphate + 795 ADP + 795 GDP + 12 tRNA(Tyr) + 24 tRNA(Ala) + 20 tRNA(Arg) + 10 tRNA(Asn) + 2 tRNA(Cys) + 21 tRNA(Gln) + 25 tRNA(Gly) + 12 tRNA(His) + 17 tRNA(Ile) + 35 tRNA(Leu) + 29 tRNA(Lys) + 3 tRNA(Met) + 21 tRNA(Phe) + 27 tRNA(Pro) + 24 tRNA(Ser) + 24 tRNA(Thr) + 6 tRNA(Trp) + 32 tRNA(Val) + 26 tRNA(Asp) + 27 tRNA (Glu) + PAS_chr2-1_0198_peptide in the cytoplasm. r_PAS_chr2-1_0198_peptide_translation, no gene assigned.
- 1226 H2O + 613 ATP + 613 GTP + 15 L-Tyrosyl-tRNA(Tyr) + 12 L-Alanyl-tRNA(Ala) + 9 L-Arginyl-tRNA(Arg) + 14 L-Asparaginyl-tRNA(Asn) + 4 L-Cysteinyl-tRNA(Cys) + 9 L-Glutaminyl-tRNA(Gln) + 20 Glycyl-tRNA(Gly) + 8 L-Histidyl-tRNA(His) + 26 L-Isoleucyl-tRNA(Ile) + 31 L-Leucyl-tRNA(Leu) + 22 L-Lysine-tRNA (Lys) + 7 L-Methionyl-tRNA (Met) + 17 L-Phenylalanyl-tRNA(Phe) + 15 L-Prolyl-tRNA(Pro) + 17 L-Seryl-tRNA(Ser) + 18 L-Threonyl-tRNA(Thr) + 2 L-Tryptophanyl-tRNA(Trp) + 20 L-Valyl-tRNA(Val) + 21 L-Aspartyl-tRNA(Asp) + 19 L-Glutamyl-tRNA(Glu) → 1226 H+ + 1226 Phosphate + 613 ADP + 613 GDP + 15 tRNA(Tyr) + 12 tRNA(Ala) + 9 tRNA(Arg) + 14 tRNA(Asn) + 4 tRNA(Cys) + 9 tRNA(Gln) + 20 tRNA(Gly) + 8 tRNA(His) + 26 tRNA(Ile) + 31 tRNA(Leu) + 22 tRNA(Lys) + 7 tRNA(Met) + 17 tRNA(Phe) + 15 tRNA(Pro) + 17 tRNA(Ser) + 18 tRNA(Thr) + 2 tRNA(Trp) + 20 tRNA(Val) + 21 tRNA(Asp) + 19 tRNA (Glu) + PAS_chr2-1_0199_peptide in the cytoplasm. r_PAS_chr2-1_0199_peptide_translation, no gene assigned.
- 1550 H2O + 775 ATP + 775 GTP + 18 L-Tyrosyl-tRNA(Tyr) + 9 L-Alanyl-tRNA(Ala) + 9 L-Arginyl-tRNA(Arg) + 18 L-Asparaginyl-tRNA(Asn) + 5 L-Cysteinyl-tRNA(Cys) + 12 L-Glutaminyl-tRNA(Gln) + 15 Glycyl-tRNA(Gly) + 11 L-Histidyl-tRNA(His) + 22 L-Isoleucyl-tRNA(Ile) + 39 L-Leucyl-tRNA(Leu) + 28 L-Lysine-tRNA (Lys) + 11 L-Methionyl-tRNA (Met) + 29 L-Phenylalanyl-tRNA(Phe) + 15 L-Prolyl-tRNA(Pro) + 42 L-Seryl-tRNA(Ser) + 21 L-Threonyl-tRNA(Thr) + 5 L-Tryptophanyl-tRNA(Trp) + 19 L-Valyl-tRNA(Val) + 31 L-Aspartyl-tRNA(Asp) + 28 L-Glutamyl-tRNA(Glu) → 1550 H+ + 1550 Phosphate + 775 ADP + 775 GDP + 18 tRNA(Tyr) + 9 tRNA(Ala) + 9 tRNA(Arg) + 18 tRNA(Asn) + 5 tRNA(Cys) + 12 tRNA(Gln) + 15 tRNA(Gly) + 11 tRNA(His) + 22 tRNA(Ile) + 39 tRNA(Leu) + 28 tRNA(Lys) + 11 tRNA(Met) + 29 tRNA(Phe) + 15 tRNA(Pro) + 42 tRNA(Ser) + 21 tRNA(Thr) + 5 tRNA(Trp) + 19 tRNA(Val) + 31 tRNA(Asp) + 28 tRNA (Glu) + PAS_chr2-1_0202_peptide in the cytoplasm. r_PAS_chr2-1_0202_peptide_translation, no gene assigned.
- 3102 H2O + 1551 ATP + 1551 GTP + 35 L-Tyrosyl-tRNA(Tyr) + 51 L-Alanyl-tRNA(Ala) + 34 L-Arginyl-tRNA(Arg) + 43 L-Asparaginyl-tRNA(Asn) + 13 L-Cysteinyl-tRNA(Cys) + 32 L-Glutaminyl-tRNA(Gln) + 42 Glycyl-tRNA(Gly) + 14 L-Histidyl-tRNA(His) + 53 L-Isoleucyl-tRNA(Ile) + 90 L-Leucyl-tRNA(Leu) + 50 L-Lysine-tRNA (Lys) + 19 L-Methionyl-tRNA (Met) + 32 L-Phenylalanyl-tRNA(Phe) + 27 L-Prolyl-tRNA(Pro) + 68 L-Seryl-tRNA(Ser) + 34 L-Threonyl-tRNA(Thr) + 10 L-Tryptophanyl-tRNA(Trp) + 35 L-Valyl-tRNA(Val) + 46 L-Aspartyl-tRNA(Asp) + 47 L-Glutamyl-tRNA(Glu) → 3102 H+ + 3102 Phosphate + 1551 ADP + 1551 GDP + 35 tRNA(Tyr) + 51 tRNA(Ala) + 34 tRNA(Arg) + 43 tRNA(Asn) + 13 tRNA(Cys) + 32 tRNA(Gln) + 42 tRNA(Gly) + 14 tRNA(His) + 53 tRNA(Ile) + 90 tRNA(Leu) + 50 tRNA(Lys) + 19 tRNA(Met) + 32 tRNA(Phe) + 27 tRNA(Pro) + 68 tRNA(Ser) + 34 tRNA(Thr) + 10 tRNA(Trp) + 35 tRNA(Val) + 46 tRNA(Asp) + 47 tRNA (Glu) + PAS_chr2-1_0209_peptide in the cytoplasm. r_PAS_chr2-1_0209_peptide_translation, no gene assigned.
- 3162 H2O + 1581 ATP + 1581 GTP + 30 L-Tyrosyl-tRNA(Tyr) + 41 L-Alanyl-tRNA(Ala) + 26 L-Arginyl-tRNA(Arg) + 28 L-Asparaginyl-tRNA(Asn) + 9 L-Cysteinyl-tRNA(Cys) + 31 L-Glutaminyl-tRNA(Gln) + 50 Glycyl-tRNA(Gly) + 29 L-Histidyl-tRNA(His) + 48 L-Isoleucyl-tRNA(Ile) + 79 L-Leucyl-tRNA(Leu) + 38 L-Lysine-tRNA (Lys) + 14 L-Methionyl-tRNA (Met) + 59 L-Phenylalanyl-tRNA(Phe) + 37 L-Prolyl-tRNA(Pro) + 63 L-Seryl-tRNA(Ser) + 54 L-Threonyl-tRNA(Thr) + 19 L-Tryptophanyl-tRNA(Trp) + 67 L-Valyl-tRNA(Val) + 26 L-Aspartyl-tRNA(Asp) + 42 L-Glutamyl-tRNA(Glu) → 3162 H+ + 3162 Phosphate + 1581 ADP + 1581 GDP + 30 tRNA(Tyr) + 41 tRNA(Ala) + 26 tRNA(Arg) + 28 tRNA(Asn) + 9 tRNA(Cys) + 31 tRNA(Gln) + 50 tRNA(Gly) + 29 tRNA(His) + 48 tRNA(Ile) + 79 tRNA(Leu) + 38 tRNA(Lys) + 14 tRNA(Met) + 59 tRNA(Phe) + 37 tRNA(Pro) + 63 tRNA(Ser) + 54 tRNA(Thr) + 19 tRNA(Trp) + 67 tRNA(Val) + 26 tRNA(Asp) + 42 tRNA (Glu) + PAS_chr2-1_0212_peptide in the cytoplasm. r_PAS_chr2-1_0212_peptide_translation, no gene assigned.
- 1646 H2O + 823 ATP + 823 GTP + 20 L-Tyrosyl-tRNA(Tyr) + 32 L-Alanyl-tRNA(Ala) + 11 L-Arginyl-tRNA(Arg) + 22 L-Asparaginyl-tRNA(Asn) + 6 L-Cysteinyl-tRNA(Cys) + 9 L-Glutaminyl-tRNA(Gln) + 25 Glycyl-tRNA(Gly) + 8 L-Histidyl-tRNA(His) + 27 L-Isoleucyl-tRNA(Ile) + 44 L-Leucyl-tRNA(Leu) + 37 L-Lysine-tRNA (Lys) + 8 L-Methionyl-tRNA (Met) + 23 L-Phenylalanyl-tRNA(Phe) + 15 L-Prolyl-tRNA(Pro) + 19 L-Seryl-tRNA(Ser) + 26 L-Threonyl-tRNA(Thr) + 7 L-Tryptophanyl-tRNA(Trp) + 18 L-Valyl-tRNA(Val) + 26 L-Aspartyl-tRNA(Asp) + 28 L-Glutamyl-tRNA(Glu) → 1646 H+ + 1646 Phosphate + 823 ADP + 823 GDP + 20 tRNA(Tyr) + 32 tRNA(Ala) + 11 tRNA(Arg) + 22 tRNA(Asn) + 6 tRNA(Cys) + 9 tRNA(Gln) + 25 tRNA(Gly) + 8 tRNA(His) + 27 tRNA(Ile) + 44 tRNA(Leu) + 37 tRNA(Lys) + 8 tRNA(Met) + 23 tRNA(Phe) + 15 tRNA(Pro) + 19 tRNA(Ser) + 26 tRNA(Thr) + 7 tRNA(Trp) + 18 tRNA(Val) + 26 tRNA(Asp) + 28 tRNA (Glu) + PAS_chr2-1_0221_peptide in the cytoplasm. r_PAS_chr2-1_0221_peptide_translation, no gene assigned.
- 294 H2O + 147 ATP + 147 GTP + 3 L-Tyrosyl-tRNA(Tyr) + 2 L-Alanyl-tRNA(Ala) + 6 L-Arginyl-tRNA(Arg) + L-Asparaginyl-tRNA(Asn) + 4 L-Cysteinyl-tRNA(Cys) + L-Glutaminyl-tRNA(Gln) + 4 Glycyl-tRNA(Gly) + L-Histidyl-tRNA(His) + 3 L-Isoleucyl-tRNA(Ile) + 10 L-Leucyl-tRNA(Leu) + 8 L-Lysine-tRNA (Lys) + 3 L-Methionyl-tRNA (Met) + 3 L-Phenylalanyl-tRNA(Phe) + 2 L-Prolyl-tRNA(Pro) + 2 L-Seryl-tRNA(Ser) + L-Threonyl-tRNA(Thr) + L-Tryptophanyl-tRNA(Trp) + 5 L-Valyl-tRNA(Val) + 7 L-Aspartyl-tRNA(Asp) + 6 L-Glutamyl-tRNA(Glu) → 294 H+ + 294 Phosphate + 147 ADP + 147 GDP + 3 tRNA(Tyr) + 2 tRNA(Ala) + 6 tRNA(Arg) + tRNA(Asn) + 4 tRNA(Cys) + tRNA(Gln) + 4 tRNA(Gly) + tRNA(His) + 3 tRNA(Ile) + 10 tRNA(Leu) + 8 tRNA(Lys) + 3 tRNA(Met) + 3 tRNA(Phe) + 2 tRNA(Pro) + 2 tRNA(Ser) + tRNA(Thr) + tRNA(Trp) + 5 tRNA(Val) + 7 tRNA(Asp) + 6 tRNA (Glu) + PAS_chr2-1_0223_peptide in the cytoplasm. r_PAS_chr2-1_0223_peptide_translation, no gene assigned.
- 1306 H2O + 653 ATP + 653 GTP + 9 L-Tyrosyl-tRNA(Tyr) + 6 L-Alanyl-tRNA(Ala) + 5 L-Arginyl-tRNA(Arg) + 25 L-Asparaginyl-tRNA(Asn) + 3 L-Cysteinyl-tRNA(Cys) + 16 L-Glutaminyl-tRNA(Gln) + 13 Glycyl-tRNA(Gly) + 9 L-Histidyl-tRNA(His) + 27 L-Isoleucyl-tRNA(Ile) + 46 L-Leucyl-tRNA(Leu) + 29 L-Lysine-tRNA (Lys) + 6 L-Methionyl-tRNA (Met) + 16 L-Phenylalanyl-tRNA(Phe) + 15 L-Prolyl-tRNA(Pro) + 25 L-Seryl-tRNA(Ser) + 24 L-Threonyl-tRNA(Thr) + L-Tryptophanyl-tRNA(Trp) + 19 L-Valyl-tRNA(Val) + 14 L-Aspartyl-tRNA(Asp) + 18 L-Glutamyl-tRNA(Glu) → 1306 H+ + 1306 Phosphate + 653 ADP + 653 GDP + 9 tRNA(Tyr) + 6 tRNA(Ala) + 5 tRNA(Arg) + 25 tRNA(Asn) + 3 tRNA(Cys) + 16 tRNA(Gln) + 13 tRNA(Gly) + 9 tRNA(His) + 27 tRNA(Ile) + 46 tRNA(Leu) + 29 tRNA(Lys) + 6 tRNA(Met) + 16 tRNA(Phe) + 15 tRNA(Pro) + 25 tRNA(Ser) + 24 tRNA(Thr) + tRNA(Trp) + 19 tRNA(Val) + 14 tRNA(Asp) + 18 tRNA (Glu) + PAS_chr2-1_0224_peptide in the cytoplasm. r_PAS_chr2-1_0224_peptide_translation, no gene assigned.
- 1054 H2O + 527 ATP + 527 GTP + 9 L-Tyrosyl-tRNA(Tyr) + 16 L-Alanyl-tRNA(Ala) + 15 L-Arginyl-tRNA(Arg) + 10 L-Asparaginyl-tRNA(Asn) + 4 L-Cysteinyl-tRNA(Cys) + 17 L-Glutaminyl-tRNA(Gln) + 14 Glycyl-tRNA(Gly) + 4 L-Histidyl-tRNA(His) + 14 L-Isoleucyl-tRNA(Ile) + 17 L-Leucyl-tRNA(Leu) + 15 L-Lysine-tRNA (Lys) + 17 L-Methionyl-tRNA (Met) + 17 L-Phenylalanyl-tRNA(Phe) + 19 L-Prolyl-tRNA(Pro) + 20 L-Seryl-tRNA(Ser) + 18 L-Threonyl-tRNA(Thr) + 2 L-Tryptophanyl-tRNA(Trp) + 13 L-Valyl-tRNA(Val) + 10 L-Aspartyl-tRNA(Asp) + 12 L-Glutamyl-tRNA(Glu) → 1054 H+ + 1054 Phosphate + 527 ADP + 527 GDP + 9 tRNA(Tyr) + 16 tRNA(Ala) + 15 tRNA(Arg) + 10 tRNA(Asn) + 4 tRNA(Cys) + 17 tRNA(Gln) + 14 tRNA(Gly) + 4 tRNA(His) + 14 tRNA(Ile) + 17 tRNA(Leu) + 15 tRNA(Lys) + 17 tRNA(Met) + 17 tRNA(Phe) + 19 tRNA(Pro) + 20 tRNA(Ser) + 18 tRNA(Thr) + 2 tRNA(Trp) + 13 tRNA(Val) + 10 tRNA(Asp) + 12 tRNA (Glu) + PAS_chr2-1_0226_peptide in the cytoplasm. r_PAS_chr2-1_0226_peptide_translation, no gene assigned.
- 1274 H2O + 637 ATP + 637 GTP + 13 L-Tyrosyl-tRNA(Tyr) + 16 L-Alanyl-tRNA(Ala) + 11 L-Arginyl-tRNA(Arg) + 27 L-Asparaginyl-tRNA(Asn) + 5 L-Cysteinyl-tRNA(Cys) + 13 L-Glutaminyl-tRNA(Gln) + 15 Glycyl-tRNA(Gly) + 7 L-Histidyl-tRNA(His) + 14 L-Isoleucyl-tRNA(Ile) + 41 L-Leucyl-tRNA(Leu) + 22 L-Lysine-tRNA (Lys) + 3 L-Methionyl-tRNA (Met) + 16 L-Phenylalanyl-tRNA(Phe) + 8 L-Prolyl-tRNA(Pro) + 41 L-Seryl-tRNA(Ser) + 13 L-Threonyl-tRNA(Thr) + 5 L-Tryptophanyl-tRNA(Trp) + 14 L-Valyl-tRNA(Val) + 22 L-Aspartyl-tRNA(Asp) + 12 L-Glutamyl-tRNA(Glu) → 1274 H+ + 1274 Phosphate + 637 ADP + 637 GDP + 13 tRNA(Tyr) + 16 tRNA(Ala) + 11 tRNA(Arg) + 27 tRNA(Asn) + 5 tRNA(Cys) + 13 tRNA(Gln) + 15 tRNA(Gly) + 7 tRNA(His) + 14 tRNA(Ile) + 41 tRNA(Leu) + 22 tRNA(Lys) + 3 tRNA(Met) + 16 tRNA(Phe) + 8 tRNA(Pro) + 41 tRNA(Ser) + 13 tRNA(Thr) + 5 tRNA(Trp) + 14 tRNA(Val) + 22 tRNA(Asp) + 12 tRNA (Glu) + PAS_chr2-1_0230_peptide in the cytoplasm. r_PAS_chr2-1_0230_peptide_translation, no gene assigned.
- 2310 H2O + 1155 ATP + 1155 GTP + 19 L-Tyrosyl-tRNA(Tyr) + 65 L-Alanyl-tRNA(Ala) + 19 L-Arginyl-tRNA(Arg) + 22 L-Asparaginyl-tRNA(Asn) + 10 L-Cysteinyl-tRNA(Cys) + 14 L-Glutaminyl-tRNA(Gln) + 45 Glycyl-tRNA(Gly) + 10 L-Histidyl-tRNA(His) + 46 L-Isoleucyl-tRNA(Ile) + 49 L-Leucyl-tRNA(Leu) + 25 L-Lysine-tRNA (Lys) + 16 L-Methionyl-tRNA (Met) + 35 L-Phenylalanyl-tRNA(Phe) + 20 L-Prolyl-tRNA(Pro) + 40 L-Seryl-tRNA(Ser) + 34 L-Threonyl-tRNA(Thr) + 20 L-Tryptophanyl-tRNA(Trp) + 43 L-Valyl-tRNA(Val) + 26 L-Aspartyl-tRNA(Asp) + 19 L-Glutamyl-tRNA(Glu) → 2310 H+ + 2310 Phosphate + 1155 ADP + 1155 GDP + 19 tRNA(Tyr) + 65 tRNA(Ala) + 19 tRNA(Arg) + 22 tRNA(Asn) + 10 tRNA(Cys) + 14 tRNA(Gln) + 45 tRNA(Gly) + 10 tRNA(His) + 46 tRNA(Ile) + 49 tRNA(Leu) + 25 tRNA(Lys) + 16 tRNA(Met) + 35 tRNA(Phe) + 20 tRNA(Pro) + 40 tRNA(Ser) + 34 tRNA(Thr) + 20 tRNA(Trp) + 43 tRNA(Val) + 26 tRNA(Asp) + 19 tRNA (Glu) + PAS_chr2-1_0235_peptide in the cytoplasm. r_PAS_chr2-1_0235_peptide_translation, no gene assigned.
- 1342 H2O + 671 ATP + 671 GTP + 6 L-Tyrosyl-tRNA(Tyr) + 35 L-Alanyl-tRNA(Ala) + 9 L-Arginyl-tRNA(Arg) + 13 L-Asparaginyl-tRNA(Asn) + 9 L-Glutaminyl-tRNA(Gln) + 30 Glycyl-tRNA(Gly) + 6 L-Histidyl-tRNA(His) + 16 L-Isoleucyl-tRNA(Ile) + 31 L-Leucyl-tRNA(Leu) + 23 L-Lysine-tRNA (Lys) + 6 L-Methionyl-tRNA (Met) + 11 L-Phenylalanyl-tRNA(Phe) + 19 L-Prolyl-tRNA(Pro) + 29 L-Seryl-tRNA(Ser) + 24 L-Threonyl-tRNA(Thr) + 34 L-Valyl-tRNA(Val) + 18 L-Aspartyl-tRNA(Asp) + 16 L-Glutamyl-tRNA(Glu) → 1342 H+ + 1342 Phosphate + 671 ADP + 671 GDP + 6 tRNA(Tyr) + 35 tRNA(Ala) + 9 tRNA(Arg) + 13 tRNA(Asn) + 9 tRNA(Gln) + 30 tRNA(Gly) + 6 tRNA(His) + 16 tRNA(Ile) + 31 tRNA(Leu) + 23 tRNA(Lys) + 6 tRNA(Met) + 11 tRNA(Phe) + 19 tRNA(Pro) + 29 tRNA(Ser) + 24 tRNA(Thr) + 34 tRNA(Val) + 18 tRNA(Asp) + 16 tRNA (Glu) + PAS_chr2-1_0238_peptide in the cytoplasm. r_PAS_chr2-1_0238_peptide_translation, no gene assigned.
- 1722 H2O + 861 ATP + 861 GTP + 15 L-Tyrosyl-tRNA(Tyr) + 30 L-Alanyl-tRNA(Ala) + 27 L-Arginyl-tRNA(Arg) + 17 L-Asparaginyl-tRNA(Asn) + 3 L-Cysteinyl-tRNA(Cys) + 18 L-Glutaminyl-tRNA(Gln) + 26 Glycyl-tRNA(Gly) + 12 L-Histidyl-tRNA(His) + 21 L-Isoleucyl-tRNA(Ile) + 41 L-Leucyl-tRNA(Leu) + 27 L-Lysine-tRNA (Lys) + 9 L-Methionyl-tRNA (Met) + 21 L-Phenylalanyl-tRNA(Phe) + 22 L-Prolyl-tRNA(Pro) + 40 L-Seryl-tRNA(Ser) + 12 L-Threonyl-tRNA(Thr) + 8 L-Tryptophanyl-tRNA(Trp) + 28 L-Valyl-tRNA(Val) + 22 L-Aspartyl-tRNA(Asp) + 31 L-Glutamyl-tRNA(Glu) → 1722 H+ + 1722 Phosphate + 861 ADP + 861 GDP + 15 tRNA(Tyr) + 30 tRNA(Ala) + 27 tRNA(Arg) + 17 tRNA(Asn) + 3 tRNA(Cys) + 18 tRNA(Gln) + 26 tRNA(Gly) + 12 tRNA(His) + 21 tRNA(Ile) + 41 tRNA(Leu) + 27 tRNA(Lys) + 9 tRNA(Met) + 21 tRNA(Phe) + 22 tRNA(Pro) + 40 tRNA(Ser) + 12 tRNA(Thr) + 8 tRNA(Trp) + 28 tRNA(Val) + 22 tRNA(Asp) + 31 tRNA (Glu) + PAS_chr2-1_0242_peptide in the cytoplasm. r_PAS_chr2-1_0242_peptide_translation, no gene assigned.
- 1550 H2O + 775 ATP + 775 GTP + 16 L-Tyrosyl-tRNA(Tyr) + 22 L-Alanyl-tRNA(Ala) + 17 L-Arginyl-tRNA(Arg) + 23 L-Asparaginyl-tRNA(Asn) + 16 L-Glutaminyl-tRNA(Gln) + 14 Glycyl-tRNA(Gly) + 7 L-Histidyl-tRNA(His) + 25 L-Isoleucyl-tRNA(Ile) + 46 L-Leucyl-tRNA(Leu) + 28 L-Lysine-tRNA (Lys) + 3 L-Methionyl-tRNA (Met) + 17 L-Phenylalanyl-tRNA(Phe) + 12 L-Prolyl-tRNA(Pro) + 26 L-Seryl-tRNA(Ser) + 23 L-Threonyl-tRNA(Thr) + 4 L-Tryptophanyl-tRNA(Trp) + 33 L-Valyl-tRNA(Val) + 28 L-Aspartyl-tRNA(Asp) + 27 L-Glutamyl-tRNA(Glu) → 1550 H+ + 1550 Phosphate + 775 ADP + 775 GDP + 16 tRNA(Tyr) + 22 tRNA(Ala) + 17 tRNA(Arg) + 23 tRNA(Asn) + 16 tRNA(Gln) + 14 tRNA(Gly) + 7 tRNA(His) + 25 tRNA(Ile) + 46 tRNA(Leu) + 28 tRNA(Lys) + 3 tRNA(Met) + 17 tRNA(Phe) + 12 tRNA(Pro) + 26 tRNA(Ser) + 23 tRNA(Thr) + 4 tRNA(Trp) + 33 tRNA(Val) + 28 tRNA(Asp) + 27 tRNA (Glu) + PAS_chr2-1_0246_peptide in the cytoplasm. r_PAS_chr2-1_0246_peptide_translation, no gene assigned.
- 3006 H2O + 1503 ATP + 1503 GTP + 34 L-Tyrosyl-tRNA(Tyr) + 32 L-Alanyl-tRNA(Ala) + 29 L-Arginyl-tRNA(Arg) + 34 L-Asparaginyl-tRNA(Asn) + 9 L-Cysteinyl-tRNA(Cys) + 21 L-Glutaminyl-tRNA(Gln) + 54 Glycyl-tRNA(Gly) + 23 L-Histidyl-tRNA(His) + 39 L-Isoleucyl-tRNA(Ile) + 84 L-Leucyl-tRNA(Leu) + 35 L-Lysine-tRNA (Lys) + 17 L-Methionyl-tRNA (Met) + 48 L-Phenylalanyl-tRNA(Phe) + 36 L-Prolyl-tRNA(Pro) + 62 L-Seryl-tRNA(Ser) + 47 L-Threonyl-tRNA(Thr) + 22 L-Tryptophanyl-tRNA(Trp) + 61 L-Valyl-tRNA(Val) + 38 L-Aspartyl-tRNA(Asp) + 26 L-Glutamyl-tRNA(Glu) → 3006 H+ + 3006 Phosphate + 1503 ADP + 1503 GDP + 34 tRNA(Tyr) + 32 tRNA(Ala) + 29 tRNA(Arg) + 34 tRNA(Asn) + 9 tRNA(Cys) + 21 tRNA(Gln) + 54 tRNA(Gly) + 23 tRNA(His) + 39 tRNA(Ile) + 84 tRNA(Leu) + 35 tRNA(Lys) + 17 tRNA(Met) + 48 tRNA(Phe) + 36 tRNA(Pro) + 62 tRNA(Ser) + 47 tRNA(Thr) + 22 tRNA(Trp) + 61 tRNA(Val) + 38 tRNA(Asp) + 26 tRNA (Glu) + PAS_chr2-1_0256_peptide in the cytoplasm. r_PAS_chr2-1_0256_peptide_translation, no gene assigned.
- 1742 H2O + 871 ATP + 871 GTP + 13 L-Tyrosyl-tRNA(Tyr) + 43 L-Alanyl-tRNA(Ala) + 12 L-Arginyl-tRNA(Arg) + 14 L-Asparaginyl-tRNA(Asn) + 7 L-Cysteinyl-tRNA(Cys) + 11 L-Glutaminyl-tRNA(Gln) + 33 Glycyl-tRNA(Gly) + 4 L-Histidyl-tRNA(His) + 31 L-Isoleucyl-tRNA(Ile) + 58 L-Leucyl-tRNA(Leu) + 11 L-Lysine-tRNA (Lys) + 11 L-Methionyl-tRNA (Met) + 32 L-Phenylalanyl-tRNA(Phe) + 14 L-Prolyl-tRNA(Pro) + 43 L-Seryl-tRNA(Ser) + 20 L-Threonyl-tRNA(Thr) + 7 L-Tryptophanyl-tRNA(Trp) + 43 L-Valyl-tRNA(Val) + 12 L-Aspartyl-tRNA(Asp) + 16 L-Glutamyl-tRNA(Glu) → 1742 H+ + 1742 Phosphate + 871 ADP + 871 GDP + 13 tRNA(Tyr) + 43 tRNA(Ala) + 12 tRNA(Arg) + 14 tRNA(Asn) + 7 tRNA(Cys) + 11 tRNA(Gln) + 33 tRNA(Gly) + 4 tRNA(His) + 31 tRNA(Ile) + 58 tRNA(Leu) + 11 tRNA(Lys) + 11 tRNA(Met) + 32 tRNA(Phe) + 14 tRNA(Pro) + 43 tRNA(Ser) + 20 tRNA(Thr) + 7 tRNA(Trp) + 43 tRNA(Val) + 12 tRNA(Asp) + 16 tRNA (Glu) + PAS_chr2-1_0257_peptide in the cytoplasm. r_PAS_chr2-1_0257_peptide_translation, no gene assigned.
- 7026 H2O + 3513 ATP + 3513 GTP + 75 L-Tyrosyl-tRNA(Tyr) + 86 L-Alanyl-tRNA(Ala) + 84 L-Arginyl-tRNA(Arg) + 92 L-Asparaginyl-tRNA(Asn) + 29 L-Cysteinyl-tRNA(Cys) + 61 L-Glutaminyl-tRNA(Gln) + 84 Glycyl-tRNA(Gly) + 36 L-Histidyl-tRNA(His) + 158 L-Isoleucyl-tRNA(Ile) + 228 L-Leucyl-tRNA(Leu) + 86 L-Lysine-tRNA (Lys) + 33 L-Methionyl-tRNA (Met) + 119 L-Phenylalanyl-tRNA(Phe) + 72 L-Prolyl-tRNA(Pro) + 157 L-Seryl-tRNA(Ser) + 88 L-Threonyl-tRNA(Thr) + 31 L-Tryptophanyl-tRNA(Trp) + 80 L-Valyl-tRNA(Val) + 70 L-Aspartyl-tRNA(Asp) + 87 L-Glutamyl-tRNA(Glu) → 7026 H+ + 7026 Phosphate + 3513 ADP + 3513 GDP + 75 tRNA(Tyr) + 86 tRNA(Ala) + 84 tRNA(Arg) + 92 tRNA(Asn) + 29 tRNA(Cys) + 61 tRNA(Gln) + 84 tRNA(Gly) + 36 tRNA(His) + 158 tRNA(Ile) + 228 tRNA(Leu) + 86 tRNA(Lys) + 33 tRNA(Met) + 119 tRNA(Phe) + 72 tRNA(Pro) + 157 tRNA(Ser) + 88 tRNA(Thr) + 31 tRNA(Trp) + 80 tRNA(Val) + 70 tRNA(Asp) + 87 tRNA (Glu) + PAS_chr2-1_0263_peptide in the cytoplasm. r_PAS_chr2-1_0263_peptide_translation, no gene assigned.
- 2014 H2O + 1007 ATP + 1007 GTP + 20 L-Tyrosyl-tRNA(Tyr) + 31 L-Alanyl-tRNA(Ala) + 14 L-Arginyl-tRNA(Arg) + 25 L-Asparaginyl-tRNA(Asn) + L-Cysteinyl-tRNA(Cys) + 14 L-Glutaminyl-tRNA(Gln) + 25 Glycyl-tRNA(Gly) + 8 L-Histidyl-tRNA(His) + 37 L-Isoleucyl-tRNA(Ile) + 43 L-Leucyl-tRNA(Leu) + 37 L-Lysine-tRNA (Lys) + 8 L-Methionyl-tRNA (Met) + 26 L-Phenylalanyl-tRNA(Phe) + 20 L-Prolyl-tRNA(Pro) + 42 L-Seryl-tRNA(Ser) + 42 L-Threonyl-tRNA(Thr) + 4 L-Tryptophanyl-tRNA(Trp) + 38 L-Valyl-tRNA(Val) + 38 L-Aspartyl-tRNA(Asp) + 30 L-Glutamyl-tRNA(Glu) → 2014 H+ + 2014 Phosphate + 1007 ADP + 1007 GDP + 20 tRNA(Tyr) + 31 tRNA(Ala) + 14 tRNA(Arg) + 25 tRNA(Asn) + tRNA(Cys) + 14 tRNA(Gln) + 25 tRNA(Gly) + 8 tRNA(His) + 37 tRNA(Ile) + 43 tRNA(Leu) + 37 tRNA(Lys) + 8 tRNA(Met) + 26 tRNA(Phe) + 20 tRNA(Pro) + 42 tRNA(Ser) + 42 tRNA(Thr) + 4 tRNA(Trp) + 38 tRNA(Val) + 38 tRNA(Asp) + 30 tRNA (Glu) + PAS_chr2-1_0269_peptide in the cytoplasm. r_PAS_chr2-1_0269_peptide_translation, no gene assigned.
- 1218 H2O + 609 ATP + 609 GTP + 12 L-Tyrosyl-tRNA(Tyr) + 14 L-Alanyl-tRNA(Ala) + 9 L-Arginyl-tRNA(Arg) + 18 L-Asparaginyl-tRNA(Asn) + 5 L-Cysteinyl-tRNA(Cys) + 11 L-Glutaminyl-tRNA(Gln) + 20 Glycyl-tRNA(Gly) + 9 L-Histidyl-tRNA(His) + 15 L-Isoleucyl-tRNA(Ile) + 38 L-Leucyl-tRNA(Leu) + 15 L-Lysine-tRNA (Lys) + 7 L-Methionyl-tRNA (Met) + 17 L-Phenylalanyl-tRNA(Phe) + 12 L-Prolyl-tRNA(Pro) + 24 L-Seryl-tRNA(Ser) + 16 L-Threonyl-tRNA(Thr) + 2 L-Tryptophanyl-tRNA(Trp) + 24 L-Valyl-tRNA(Val) + 17 L-Aspartyl-tRNA(Asp) + 19 L-Glutamyl-tRNA(Glu) → 1218 H+ + 1218 Phosphate + 609 ADP + 609 GDP + 12 tRNA(Tyr) + 14 tRNA(Ala) + 9 tRNA(Arg) + 18 tRNA(Asn) + 5 tRNA(Cys) + 11 tRNA(Gln) + 20 tRNA(Gly) + 9 tRNA(His) + 15 tRNA(Ile) + 38 tRNA(Leu) + 15 tRNA(Lys) + 7 tRNA(Met) + 17 tRNA(Phe) + 12 tRNA(Pro) + 24 tRNA(Ser) + 16 tRNA(Thr) + 2 tRNA(Trp) + 24 tRNA(Val) + 17 tRNA(Asp) + 19 tRNA (Glu) + PAS_chr2-1_0273_peptide in the cytoplasm. r_PAS_chr2-1_0273_peptide_translation, no gene assigned.
- 2214 H2O + 1107 ATP + 1107 GTP + 25 L-Tyrosyl-tRNA(Tyr) + 25 L-Alanyl-tRNA(Ala) + 31 L-Arginyl-tRNA(Arg) + 28 L-Asparaginyl-tRNA(Asn) + 6 L-Cysteinyl-tRNA(Cys) + 14 L-Glutaminyl-tRNA(Gln) + 29 Glycyl-tRNA(Gly) + 14 L-Histidyl-tRNA(His) + 35 L-Isoleucyl-tRNA(Ile) + 67 L-Leucyl-tRNA(Leu) + 29 L-Lysine-tRNA (Lys) + 16 L-Methionyl-tRNA (Met) + 32 L-Phenylalanyl-tRNA(Phe) + 21 L-Prolyl-tRNA(Pro) + 42 L-Seryl-tRNA(Ser) + 37 L-Threonyl-tRNA(Thr) + 9 L-Tryptophanyl-tRNA(Trp) + 42 L-Valyl-tRNA(Val) + 25 L-Aspartyl-tRNA(Asp) + 26 L-Glutamyl-tRNA(Glu) → 2214 H+ + 2214 Phosphate + 1107 ADP + 1107 GDP + 25 tRNA(Tyr) + 25 tRNA(Ala) + 31 tRNA(Arg) + 28 tRNA(Asn) + 6 tRNA(Cys) + 14 tRNA(Gln) + 29 tRNA(Gly) + 14 tRNA(His) + 35 tRNA(Ile) + 67 tRNA(Leu) + 29 tRNA(Lys) + 16 tRNA(Met) + 32 tRNA(Phe) + 21 tRNA(Pro) + 42 tRNA(Ser) + 37 tRNA(Thr) + 9 tRNA(Trp) + 42 tRNA(Val) + 25 tRNA(Asp) + 26 tRNA (Glu) + PAS_chr2-1_0279_peptide in the cytoplasm. r_PAS_chr2-1_0279_peptide_translation, no gene assigned.
- 5882 H2O + 2941 ATP + 2941 GTP + 66 L-Tyrosyl-tRNA(Tyr) + 114 L-Alanyl-tRNA(Ala) + 63 L-Arginyl-tRNA(Arg) + 63 L-Asparaginyl-tRNA(Asn) + 17 L-Cysteinyl-tRNA(Cys) + 63 L-Glutaminyl-tRNA(Gln) + 91 Glycyl-tRNA(Gly) + 25 L-Histidyl-tRNA(His) + 80 L-Isoleucyl-tRNA(Ile) + 149 L-Leucyl-tRNA(Leu) + 59 L-Lysine-tRNA (Lys) + 38 L-Methionyl-tRNA (Met) + 92 L-Phenylalanyl-tRNA(Phe) + 60 L-Prolyl-tRNA(Pro) + 113 L-Seryl-tRNA(Ser) + 85 L-Threonyl-tRNA(Thr) + 20 L-Tryptophanyl-tRNA(Trp) + 117 L-Valyl-tRNA(Val) + 70 L-Aspartyl-tRNA(Asp) + 85 L-Glutamyl-tRNA(Glu) → 5882 H+ + 5882 Phosphate + 2941 ADP + 2941 GDP + 66 tRNA(Tyr) + 114 tRNA(Ala) + 63 tRNA(Arg) + 63 tRNA(Asn) + 17 tRNA(Cys) + 63 tRNA(Gln) + 91 tRNA(Gly) + 25 tRNA(His) + 80 tRNA(Ile) + 149 tRNA(Leu) + 59 tRNA(Lys) + 38 tRNA(Met) + 92 tRNA(Phe) + 60 tRNA(Pro) + 113 tRNA(Ser) + 85 tRNA(Thr) + 20 tRNA(Trp) + 117 tRNA(Val) + 70 tRNA(Asp) + 85 tRNA (Glu) + PAS_chr2-1_0280_peptide in the cytoplasm. r_PAS_chr2-1_0280_peptide_translation, no gene assigned.
- 810 H2O + 405 ATP + 405 GTP + 7 L-Tyrosyl-tRNA(Tyr) + 12 L-Alanyl-tRNA(Ala) + 3 L-Arginyl-tRNA(Arg) + 13 L-Asparaginyl-tRNA(Asn) + 6 L-Cysteinyl-tRNA(Cys) + 13 L-Glutaminyl-tRNA(Gln) + 10 Glycyl-tRNA(Gly) + 6 L-Histidyl-tRNA(His) + 13 L-Isoleucyl-tRNA(Ile) + 14 L-Leucyl-tRNA(Leu) + 11 L-Lysine-tRNA (Lys) + 5 L-Methionyl-tRNA (Met) + 7 L-Phenylalanyl-tRNA(Phe) + 13 L-Prolyl-tRNA(Pro) + 12 L-Seryl-tRNA(Ser) + 21 L-Threonyl-tRNA(Thr) + 2 L-Tryptophanyl-tRNA(Trp) + 15 L-Valyl-tRNA(Val) + 9 L-Aspartyl-tRNA(Asp) + 10 L-Glutamyl-tRNA(Glu) → 810 H+ + 810 Phosphate + 405 ADP + 405 GDP + 7 tRNA(Tyr) + 12 tRNA(Ala) + 3 tRNA(Arg) + 13 tRNA(Asn) + 6 tRNA(Cys) + 13 tRNA(Gln) + 10 tRNA(Gly) + 6 tRNA(His) + 13 tRNA(Ile) + 14 tRNA(Leu) + 11 tRNA(Lys) + 5 tRNA(Met) + 7 tRNA(Phe) + 13 tRNA(Pro) + 12 tRNA(Ser) + 21 tRNA(Thr) + 2 tRNA(Trp) + 15 tRNA(Val) + 9 tRNA(Asp) + 10 tRNA (Glu) + PAS_chr2-1_0292_peptide in the cytoplasm. r_PAS_chr2-1_0292_peptide_translation, no gene assigned.
- 1750 H2O + 875 ATP + 875 GTP + 15 L-Tyrosyl-tRNA(Tyr) + 27 L-Alanyl-tRNA(Ala) + 17 L-Arginyl-tRNA(Arg) + 16 L-Asparaginyl-tRNA(Asn) + 7 L-Cysteinyl-tRNA(Cys) + 11 L-Glutaminyl-tRNA(Gln) + 28 Glycyl-tRNA(Gly) + 19 L-Histidyl-tRNA(His) + 40 L-Isoleucyl-tRNA(Ile) + 36 L-Leucyl-tRNA(Leu) + 26 L-Lysine-tRNA (Lys) + 12 L-Methionyl-tRNA (Met) + 24 L-Phenylalanyl-tRNA(Phe) + 19 L-Prolyl-tRNA(Pro) + 25 L-Seryl-tRNA(Ser) + 31 L-Threonyl-tRNA(Thr) + 4 L-Tryptophanyl-tRNA(Trp) + 41 L-Valyl-tRNA(Val) + 17 L-Aspartyl-tRNA(Asp) + 22 L-Glutamyl-tRNA(Glu) → 1750 H+ + 1750 Phosphate + 875 ADP + 875 GDP + 15 tRNA(Tyr) + 27 tRNA(Ala) + 17 tRNA(Arg) + 16 tRNA(Asn) + 7 tRNA(Cys) + 11 tRNA(Gln) + 28 tRNA(Gly) + 19 tRNA(His) + 40 tRNA(Ile) + 36 tRNA(Leu) + 26 tRNA(Lys) + 12 tRNA(Met) + 24 tRNA(Phe) + 19 tRNA(Pro) + 25 tRNA(Ser) + 31 tRNA(Thr) + 4 tRNA(Trp) + 41 tRNA(Val) + 17 tRNA(Asp) + 22 tRNA (Glu) + PAS_chr2-1_0303_peptide in the cytoplasm. r_PAS_chr2-1_0303_peptide_translation, no gene assigned.
- 3150 H2O + 1575 ATP + 1575 GTP + 48 L-Tyrosyl-tRNA(Tyr) + 43 L-Alanyl-tRNA(Ala) + 30 L-Arginyl-tRNA(Arg) + 65 L-Asparaginyl-tRNA(Asn) + 6 L-Cysteinyl-tRNA(Cys) + 21 L-Glutaminyl-tRNA(Gln) + 43 Glycyl-tRNA(Gly) + 11 L-Histidyl-tRNA(His) + 36 L-Isoleucyl-tRNA(Ile) + 62 L-Leucyl-tRNA(Leu) + 31 L-Lysine-tRNA (Lys) + 12 L-Methionyl-tRNA (Met) + 45 L-Phenylalanyl-tRNA(Phe) + 33 L-Prolyl-tRNA(Pro) + 49 L-Seryl-tRNA(Ser) + 65 L-Threonyl-tRNA(Thr) + 15 L-Tryptophanyl-tRNA(Trp) + 50 L-Valyl-tRNA(Val) + 64 L-Aspartyl-tRNA(Asp) + 58 L-Glutamyl-tRNA(Glu) → 3150 H+ + 3150 Phosphate + 1575 ADP + 1575 GDP + 48 tRNA(Tyr) + 43 tRNA(Ala) + 30 tRNA(Arg) + 65 tRNA(Asn) + 6 tRNA(Cys) + 21 tRNA(Gln) + 43 tRNA(Gly) + 11 tRNA(His) + 36 tRNA(Ile) + 62 tRNA(Leu) + 31 tRNA(Lys) + 12 tRNA(Met) + 45 tRNA(Phe) + 33 tRNA(Pro) + 49 tRNA(Ser) + 65 tRNA(Thr) + 15 tRNA(Trp) + 50 tRNA(Val) + 64 tRNA(Asp) + 58 tRNA (Glu) + PAS_chr2-1_0307_peptide in the cytoplasm. r_PAS_chr2-1_0307_peptide_translation, no gene assigned.
- 2022 H2O + 1011 ATP + 1011 GTP + 24 L-Tyrosyl-tRNA(Tyr) + 27 L-Alanyl-tRNA(Ala) + 24 L-Arginyl-tRNA(Arg) + 23 L-Asparaginyl-tRNA(Asn) + 3 L-Cysteinyl-tRNA(Cys) + 15 L-Glutaminyl-tRNA(Gln) + 33 Glycyl-tRNA(Gly) + 12 L-Histidyl-tRNA(His) + 34 L-Isoleucyl-tRNA(Ile) + 44 L-Leucyl-tRNA(Leu) + 44 L-Lysine-tRNA (Lys) + 8 L-Methionyl-tRNA (Met) + 26 L-Phenylalanyl-tRNA(Phe) + 26 L-Prolyl-tRNA(Pro) + 27 L-Seryl-tRNA(Ser) + 21 L-Threonyl-tRNA(Thr) + 5 L-Tryptophanyl-tRNA(Trp) + 35 L-Valyl-tRNA(Val) + 33 L-Aspartyl-tRNA(Asp) + 41 L-Glutamyl-tRNA(Glu) → 2022 H+ + 2022 Phosphate + 1011 ADP + 1011 GDP + 24 tRNA(Tyr) + 27 tRNA(Ala) + 24 tRNA(Arg) + 23 tRNA(Asn) + 3 tRNA(Cys) + 15 tRNA(Gln) + 33 tRNA(Gly) + 12 tRNA(His) + 34 tRNA(Ile) + 44 tRNA(Leu) + 44 tRNA(Lys) + 8 tRNA(Met) + 26 tRNA(Phe) + 26 tRNA(Pro) + 27 tRNA(Ser) + 21 tRNA(Thr) + 5 tRNA(Trp) + 35 tRNA(Val) + 33 tRNA(Asp) + 41 tRNA (Glu) + PAS_chr2-1_0308_peptide in the cytoplasm. r_PAS_chr2-1_0308_peptide_translation, no gene assigned.
- 4166 H2O + 2083 ATP + 2083 GTP + 41 L-Tyrosyl-tRNA(Tyr) + 59 L-Alanyl-tRNA(Ala) + 49 L-Arginyl-tRNA(Arg) + 58 L-Asparaginyl-tRNA(Asn) + 10 L-Cysteinyl-tRNA(Cys) + 33 L-Glutaminyl-tRNA(Gln) + 59 Glycyl-tRNA(Gly) + 21 L-Histidyl-tRNA(His) + 72 L-Isoleucyl-tRNA(Ile) + 106 L-Leucyl-tRNA(Leu) + 77 L-Lysine-tRNA (Lys) + 9 L-Methionyl-tRNA (Met) + 63 L-Phenylalanyl-tRNA(Phe) + 44 L-Prolyl-tRNA(Pro) + 93 L-Seryl-tRNA(Ser) + 40 L-Threonyl-tRNA(Thr) + 6 L-Tryptophanyl-tRNA(Trp) + 61 L-Valyl-tRNA(Val) + 69 L-Aspartyl-tRNA(Asp) + 71 L-Glutamyl-tRNA(Glu) → 4166 H+ + 4166 Phosphate + 2083 ADP + 2083 GDP + 41 tRNA(Tyr) + 59 tRNA(Ala) + 49 tRNA(Arg) + 58 tRNA(Asn) + 10 tRNA(Cys) + 33 tRNA(Gln) + 59 tRNA(Gly) + 21 tRNA(His) + 72 tRNA(Ile) + 106 tRNA(Leu) + 77 tRNA(Lys) + 9 tRNA(Met) + 63 tRNA(Phe) + 44 tRNA(Pro) + 93 tRNA(Ser) + 40 tRNA(Thr) + 6 tRNA(Trp) + 61 tRNA(Val) + 69 tRNA(Asp) + 71 tRNA (Glu) + PAS_chr2-1_0311_peptide in the cytoplasm. r_PAS_chr2-1_0311_peptide_translation, no gene assigned.
- 1446 H2O + 723 ATP + 723 GTP + 8 L-Tyrosyl-tRNA(Tyr) + 30 L-Alanyl-tRNA(Ala) + 7 L-Arginyl-tRNA(Arg) + 14 L-Asparaginyl-tRNA(Asn) + 8 L-Cysteinyl-tRNA(Cys) + 6 L-Glutaminyl-tRNA(Gln) + 28 Glycyl-tRNA(Gly) + 9 L-Histidyl-tRNA(His) + 25 L-Isoleucyl-tRNA(Ile) + 30 L-Leucyl-tRNA(Leu) + 29 L-Lysine-tRNA (Lys) + 5 L-Methionyl-tRNA (Met) + 11 L-Phenylalanyl-tRNA(Phe) + 16 L-Prolyl-tRNA(Pro) + 21 L-Seryl-tRNA(Ser) + 28 L-Threonyl-tRNA(Thr) + 3 L-Tryptophanyl-tRNA(Trp) + 40 L-Valyl-tRNA(Val) + 23 L-Aspartyl-tRNA(Asp) + 20 L-Glutamyl-tRNA(Glu) → 1446 H+ + 1446 Phosphate + 723 ADP + 723 GDP + 8 tRNA(Tyr) + 30 tRNA(Ala) + 7 tRNA(Arg) + 14 tRNA(Asn) + 8 tRNA(Cys) + 6 tRNA(Gln) + 28 tRNA(Gly) + 9 tRNA(His) + 25 tRNA(Ile) + 30 tRNA(Leu) + 29 tRNA(Lys) + 5 tRNA(Met) + 11 tRNA(Phe) + 16 tRNA(Pro) + 21 tRNA(Ser) + 28 tRNA(Thr) + 3 tRNA(Trp) + 40 tRNA(Val) + 23 tRNA(Asp) + 20 tRNA (Glu) + PAS_chr2-1_0313_peptide in the cytoplasm. r_PAS_chr2-1_0313_peptide_translation, no gene assigned.
- 1994 H2O + 997 ATP + 997 GTP + 23 L-Tyrosyl-tRNA(Tyr) + 31 L-Alanyl-tRNA(Ala) + 15 L-Arginyl-tRNA(Arg) + 30 L-Asparaginyl-tRNA(Asn) + 9 L-Cysteinyl-tRNA(Cys) + 10 L-Glutaminyl-tRNA(Gln) + 37 Glycyl-tRNA(Gly) + 17 L-Histidyl-tRNA(His) + 27 L-Isoleucyl-tRNA(Ile) + 43 L-Leucyl-tRNA(Leu) + 33 L-Lysine-tRNA (Lys) + 8 L-Methionyl-tRNA (Met) + 26 L-Phenylalanyl-tRNA(Phe) + 21 L-Prolyl-tRNA(Pro) + 37 L-Seryl-tRNA(Ser) + 29 L-Threonyl-tRNA(Thr) + 5 L-Tryptophanyl-tRNA(Trp) + 32 L-Valyl-tRNA(Val) + 38 L-Aspartyl-tRNA(Asp) + 27 L-Glutamyl-tRNA(Glu) → 1994 H+ + 1994 Phosphate + 997 ADP + 997 GDP + 23 tRNA(Tyr) + 31 tRNA(Ala) + 15 tRNA(Arg) + 30 tRNA(Asn) + 9 tRNA(Cys) + 10 tRNA(Gln) + 37 tRNA(Gly) + 17 tRNA(His) + 27 tRNA(Ile) + 43 tRNA(Leu) + 33 tRNA(Lys) + 8 tRNA(Met) + 26 tRNA(Phe) + 21 tRNA(Pro) + 37 tRNA(Ser) + 29 tRNA(Thr) + 5 tRNA(Trp) + 32 tRNA(Val) + 38 tRNA(Asp) + 27 tRNA (Glu) + PAS_chr2-1_0343_peptide in the cytoplasm. r_PAS_chr2-1_0343_peptide_translation, no gene assigned.
- 438 H2O + 219 ATP + 219 GTP + 2 L-Tyrosyl-tRNA(Tyr) + 5 L-Alanyl-tRNA(Ala) + 8 L-Arginyl-tRNA(Arg) + 4 L-Asparaginyl-tRNA(Asn) + 6 L-Cysteinyl-tRNA(Cys) + 6 L-Glutaminyl-tRNA(Gln) + 4 Glycyl-tRNA(Gly) + L-Histidyl-tRNA(His) + 5 L-Isoleucyl-tRNA(Ile) + 10 L-Leucyl-tRNA(Leu) + 11 L-Lysine-tRNA (Lys) + 5 L-Methionyl-tRNA (Met) + 2 L-Phenylalanyl-tRNA(Phe) + 6 L-Prolyl-tRNA(Pro) + 6 L-Seryl-tRNA(Ser) + 6 L-Threonyl-tRNA(Thr) + 5 L-Valyl-tRNA(Val) + 9 L-Aspartyl-tRNA(Asp) + 8 L-Glutamyl-tRNA(Glu) → 438 H+ + 438 Phosphate + 219 ADP + 219 GDP + 2 tRNA(Tyr) + 5 tRNA(Ala) + 8 tRNA(Arg) + 4 tRNA(Asn) + 6 tRNA(Cys) + 6 tRNA(Gln) + 4 tRNA(Gly) + tRNA(His) + 5 tRNA(Ile) + 10 tRNA(Leu) + 11 tRNA(Lys) + 5 tRNA(Met) + 2 tRNA(Phe) + 6 tRNA(Pro) + 6 tRNA(Ser) + 6 tRNA(Thr) + 5 tRNA(Val) + 9 tRNA(Asp) + 8 tRNA (Glu) + PAS_chr2-1_0344_peptide in the cytoplasm. r_PAS_chr2-1_0344_peptide_translation, no gene assigned.